Bacteroides thetaiotaomicron VPI-5482 (ModelSEED/ProjectNotebooks): Peptide metabolism
Organism: Bacteroides thetaiotaomicron
14 reactions and 10 genes.
The model file names no subsystems; reactions are grouped by the subsystem or pathway that their identifiers have in BiGG, VMH, KEGG or MetaCyc, so a group may be only a fragment of its pathway.

1. Hydrolysis of L-alanyl-L-aspartate
   alaasp + H2O <-> L-Aspartate + L-Alanine  (cytosol)
   Genes: BT_3996 and BT_1838 and BT_3254 and BT_3464 and BT_1261 and BT_3926 and BT_0149 and BT_4193 and BT_1314 and BT_1260

2. Hydrolysis of L-alanyl-L-glutamine
   H2O + Ala-Gln <-> L-Glutamine + L-Alanine  (cytosol)
   Genes: BT_3996 and BT_1838 and BT_3254 and BT_3464 and BT_1261 and BT_3926 and BT_0149 and BT_4193 and BT_1314 and BT_1260

3. Hydrolysis of L-alanyl-L-glutamate
   alaglu + H2O <-> L-Glutamate + L-Alanine  (cytosol)
   Genes: BT_3996 and BT_1838 and BT_3254 and BT_3464 and BT_1261 and BT_3926 and BT_0149 and BT_4193 and BT_1314 and BT_1260

4. Hydrolysis of Glycyl-L-glutamate
   H2O + L glycinylglutamate <-> L-Glutamate + Glycine  (cytosol)
   Genes: BT_3996 and BT_3254 and BT_3464 and BT_1261 and BT_3926 and BT_0149 and BT_4193 and BT_1314 and BT_1260

5. Hydrolysis of L-alanylglycine
   H2O + L-alanylglycine <-> L-Alanine + Glycine  (cytosol)
   Genes: BT_3996 and BT_1838 and BT_3254 and BT_3464 and BT_1261 and BT_3926 and BT_0149 and BT_4193 and BT_1314 and BT_1260

6. Hydrolysis of Glycyl-L-asparagine
   H2O + glyasn <-> L-Asparagine + Glycine  (cytosol)
   Genes: BT_3996 and BT_3254 and BT_3464 and BT_1261 and BT_3926 and BT_0149 and BT_4193 and BT_1314 and BT_1260

7. Hydrolysis of Glycyl-L-aspartate
   H2O + glyasp <-> L-Aspartate + Glycine  (cytosol)
   Genes: BT_3996 and BT_3254 and BT_3464 and BT_1261 and BT_3926 and BT_0149 and BT_4193 and BT_1314 and BT_1260

8. Hydrolysis of Glycyl-L-glutamine
   H2O + Gly-Gln <-> L-Glutamine + Glycine  (cytosol)
   Genes: BT_3996 and BT_3254 and BT_3464 and BT_1261 and BT_3926 and BT_0149 and BT_4193 and BT_1314 and BT_1260

9. Hydrolysis of Glycyl-L-methionine
   H2O + Gly-Met <-> L-Methionine + Glycine  (cytosol)
   Genes: BT_3996 and BT_3254 and BT_3464 and BT_1261 and BT_3926 and BT_0149 and BT_4193 and BT_1314 and BT_1260

10. Hydrolysis of Glycyl-L-tyrosine
   H2O + Gly-Tyr <-> Glycine + L-Tyrosine  (cytosol)
   Genes: BT_3996 and BT_3254 and BT_3464 and BT_1261 and BT_3926 and BT_0149 and BT_4193 and BT_1314 and BT_1260

11. Hydrolysis of L-methionyl-L-alanine
   metala + H2O <-> L-Methionine + L-Alanine  (cytosol)
   Genes: BT_3996 and BT_1838 and BT_3254 and BT_3464 and BT_1261 and BT_3926 and BT_0149 and BT_4193 and BT_1314 and BT_1260

12. Hydrolysis of L-alanyl-L-histidine
   H2O + Ala-His <-> L-Alanine + L-Histidine  (cytosol)
   Genes: BT_3996 and BT_1838 and BT_3254 and BT_3464 and BT_1261 and BT_3926 and BT_0149 and BT_4193 and BT_1314 and BT_1260

13. Hydrolysis of L-alanyl-L-leucine
   Ala-Leu + H2O <-> L-Leucine + L-Alanine  (cytosol)
   Genes: BT_3996 and BT_1838 and BT_3254 and BT_3464 and BT_1261 and BT_3926 and BT_0149 and BT_4193 and BT_1314 and BT_1260

14. Hydrolysis of L-alanyl-L-threonine
   H2O + L alaninylthreonine <-> L-Alanine + L-Threonine  (cytosol)
   Genes: BT_3996 and BT_1838 and BT_3254 and BT_3464 and BT_1261 and BT_3926 and BT_0149 and BT_4193 and BT_1314 and BT_1260

Genes: BT_3996, BT_1838, BT_3254, BT_3464, BT_1261, BT_3926, BT_0149, BT_4193, BT_1314, BT_1260